Glycine, serine and threonine metabolism in an organism or community that the file does not name
Subsystem of 17522 (SBRG/Pseudomonas_putida_GEMs), a genome-scale metabolic model of an organism or community that the file does not name. It holds 5 reactions and 4 genes.
The model file names no subsystems; reactions are grouped by the subsystem or pathway that their identifiers have in BiGG, VMH, KEGG or MetaCyc, so a group may be only a fragment of its pathway.

1. Aminoacetaldehyde CO2 ligase spontaneous reaction
   2-Aminomalonate semialdehyde + H+ => Aminoacetaldehyde + CO2  (cytosol)
   Genes: PP_s0001

2. 2 Oxobutanoate dehydrogenase cytosolic, EC 1.2.7.2
   2-Oxobutanoate + CoA + NAD+ => CO2 + NADH + Propanoyl-CoA  (cytosol)

3. Phosphoserine phosphatase, EC 3.1.3.3
   H2O + O-Phospho-L-serine => Phosphate + L-Serine  (chloroplast)
   Genes: 31800_03506

4. Glycine dehydrogenase (decarboxylating), EC 1.4.4.2
   Glycine + Lipoylprotein S2X => S Aminomethyldihydrolipoylprotein + CO2  (mitochondrion)
   Genes: 12633_05317

5. L-serine ammonia-lyase, EC 4.3.1.15, 4.3.1.17, 4.3.1.19
   L-Serine => H+ + Ammonia + Pyruvate  (cytosol)
   Genes: 12633_02838